Phosphonate and phosphinate metabolism in Catonella morbi ATCC 51271
Subsystem of 592026.3 (emmamglass/ProbioticsAndWomensHealth), a genome-scale metabolic model of Catonella morbi ATCC 51271. It holds 3 reactions and 3 genes.
The model file names no subsystems; reactions are grouped by the subsystem or pathway that their identifiers have in BiGG, VMH, KEGG or MetaCyc, so a group may be only a fragment of its pathway.
The model names genes by KEGG entries, such as chel:AL346_10075. These are probably homologs, not this organism's own genes.

1. Phosphonoacetate phosphonohydrolase (rxn00228_c), EC 3.11.1.2
   Fosfonet + H2O -> Phosphate + Acetate + H+  (cytosol)
   Genes: chel:AL346_10075

2. (2-Aminoethyl)phosphonate:pyruvate aminotransferase (rxn02900_c), EC 2.6.1.37
   Ciliatine + Pyruvate <-> Phosphonoacetaldehyde + L-Alanine  (cytosol)
   Genes: ppy:PPE_04393

3. acetyl-CoA:demethylphosphinothricin N-acetyltransferase (rxn14043_c), EC 2.3.1.-, 2.3.1.183
   Demethylphosphinothricin + Acetyl-CoA <-> N-Adpt + CoA + H+  (cytosol)
   Genes: mmw:Mmwyl1_0493

Genes: chel:AL346_10075, ppy:PPE_04393, mmw:Mmwyl1_0493